AGORA2 Escherichia coli KTE195: CoA synthesis
Organism: Escherichia coli KTE195
13 reactions and 11 genes.

reaction | equation | compartment | EC | gene rule | PMID
ATP:Pantothenate 4-Phosphotransferase | ATP + pantetheine ⇌ ADP + proton + Pantetheine 4-phosphate | cytosol | 2.7.1.33 | 1181741.3.4813_7.peg | -
Phosphopantetheine Adenylyltransferase (Ec 2.7.7.3) | ATP + proton + Pantetheine 4-phosphate → Dephospho-CoA + Diphosphate | cytosol | - | 1181741.3.4366_15.peg | -
Dephospho Coenzyme A Kinase | ATP + Dephospho-CoA → ADP + Coenzyme A + proton | cytosol | 2.7.1.24 | 1181741.3.248_12.peg | -
2 dehydropantoate formaldehyde lyase 3 methyl 2 oxobutanoate forming | 2-Dehydropantoate ⇌ 3-methyl-2-oxobutanoate + formaldehyde | cytosol | - | A151_RS22610 | -
3-methyl-2-oxobutanoate hydroxymethyltransferase | 3-methyl-2-oxobutanoate + Water + 5,10-Methylenetetrahydrofolate → 2-Dehydropantoate + 5,6,7,8-Tetrahydrofolate | cytosol | 2.1.2.11 | 1181741.3.284.peg | -
2-dehydropantoate 2-reductase | 2-Dehydropantoate + proton + Nicotinamide adenine dinucleotide phosphate - reduced → Nicotinamide adenine dinucleotide phosphate + (R)-Pantoate | cytosol | 1.1.1.169 | 1181741.3.569.peg | -
pantothenate synthase | beta-alanine + ATP + (R)-Pantoate → AMP + proton + (R)-Pantothenate + Diphosphate | cytosol | 6.3.2.1 | 1181741.3.283.peg | -
Pantothenate Kinase | ATP + (R)-Pantothenate → D-4-Phosphopantothenate + ADP + proton | cytosol | 2.7.1.33 | 1181741.3.4813_7.peg | -
Phosphopantothenate-Cysteine Ligase | D-4-Phosphopantothenate + ATP + L-cysteine → N-((R)-4-Phosphopantothenoyl)-L-cysteine + AMP + proton + Diphosphate | cytosol | 6.3.2.-, 6.3.2.5 | A151_RS00385 | -
Phosphopantothenoylcysteine Decarboxylase | N-((R)-4-Phosphopantothenoyl)-L-cysteine + proton → Carbon dioxide + Pantetheine 4-phosphate | cytosol | 4.1.1.36 | 1181741.3.4371.peg | -
(R)-4-Phosphopantothenate:L-Cysteine Ligase Ec:6.3.2.5 | D-4-Phosphopantothenate + CTP + L-cysteine → N-((R)-4-Phosphopantothenoyl)-L-cysteine + CMP + proton + Diphosphate | cytosol | 6.3.2.5 | 1181741.3.4371.peg | -
acyl-carrier protein synthase | apoprotein + Coenzyme A → acyl carrier protein + proton + adenosine 3,5-bismonophosphate(4-) | cytosol | 2.7.8.7 | A151_RS07120 | -
[acyl-carrier-protein] phosphodiesterase | acyl carrier protein + Water → apoprotein + proton + Pantetheine 4-phosphate | cytosol | 3.1.4.14 | A151_RS18125 | -